Path2Models BMID000000142208: Thiamine metabolism
Organism: Streptococcus suis SC070731
9 reactions and 8 genes.
The model assigns no subsystems; reactions are grouped by the KEGG pathway of their KEGG reaction, so a group may be only a fragment of its pathway. Arrows are two-way because the pipeline did not curate directions.

1. ATP:thiamine-diphosphate phosphotransferase, EC 2.7.4.15, 2.7.6.2
   Thiamin triphosphate + ADP <=> ATP + Thiamine diphosphate  (intracellular)
   Genes: NJAUSS_1838

2. ATP:thiamine diphosphotransferase, EC 2.7.6.2
   H(+) + AMP + Thiamine diphosphate <=> ATP + Thiamine  (intracellular)
   Genes: NJAUSS_1838

3. Thiamin-triphosphate phosphohydrolase, EC 3.6.1.28
   Thiamin triphosphate + H2O <=> H(+) + Thiamine diphosphate + phosphate  (intracellular)
   Genes: NJAUSS_1838

4. L-cysteine:[ThiI] sulfurtransferase, EC 2.8.1.7
   L-cysteine zwitterion + [Enzyme]-cysteine <=> L-alanine zwitterion + [Enzyme]-S-sulfanylcysteine  (intracellular)
   Genes: NJAUSS_0821 or NJAUSS_0995 or NJAUSS_1727

5. R07461
   [Enzyme]-S-sulfanylcysteine + C15813 <=> C15814  (intracellular)
   Genes: NJAUSS_0822

6. ATP:4-methyl-5-(2-hydroxyethyl)-thiazole 2-phosphotransferase, EC 2.7.1.50
   H(+) + ADP + 4-methyl-5-(2-phosphonatooxyethyl)thiazole(2-) <=> ATP + 5-(2-hydroxyethyl)-4-methylthiazole  (intracellular)
   Genes: NJAUSS_0785

7. ATP:4-amino-2-methyl-5-phosphomethylpyrimidine phosphotransferase, EC 2.7.4.7
   2-Methyl-4-amino-5-hydroxymethylpyrimidine diphosphate + ADP <=> ATP + 4-amino-2-methyl-5-phosphonatomethylpyrimidine(2-)  (intracellular)
   Genes: NJAUSS_0784

8. ATP:4-amino-5-hydroxymethyl-2-methylpyrimidine 5-phosphotransferase, EC 2.7.1.49
   H(+) + ADP + 4-amino-2-methyl-5-phosphonatomethylpyrimidine(2-) <=> ATP + 4-amino-5-hydroxymethyl-2-methylpyrimidine  (intracellular)
   Genes: NJAUSS_0784

9. 2-methyl-4-amino-5-hydroxymethylpyrimidine-diphosphate:4-methyl-5-(2-phosphoethyl)-thiazole 2-methyl-4-aminopyridine-5-methenyltransferase, EC 2.5.1.3
   H(+) + 2-Methyl-4-amino-5-hydroxymethylpyrimidine diphosphate + 4-methyl-5-(2-phosphonatooxyethyl)thiazole(2-) <=> diphosphate(3-) + thiamine(1+) monophosphate(2-)  (intracellular)
   Genes: NJAUSS_0786

Genes: NJAUSS_1838, NJAUSS_0822, NJAUSS_0821, NJAUSS_0995, NJAUSS_1727, NJAUSS_0785, NJAUSS_0784, NJAUSS_0786